Path2Models BMID000000140651: Fructose and mannose metabolism
Organism: Mycoplasma crocodyli (strain ATCC 51981 / MP145)
10 reactions and 8 genes.
The model assigns no subsystems; reactions are grouped by the KEGG pathway of their KEGG reaction, so a group may be only a fragment of its pathway. Arrows are two-way because the pipeline did not curate directions.

1. D-fructose-1,6-bisphosphate D-glyceraldehyde-3-phosphate-lyase (glycerone-phosphate-forming) (MNXR2184_i), EC 4.1.2.13
   D-fructofuranose 1,6-bisphosphate(4-) <-> D-glyceraldehyde 3-phosphate + glycerone phosphate  (intracellular)
   Genes: MCRO_0603 or MetaCyc_GI47_592_MONOMER

2. D-glyceraldehyde-3-phosphate aldose-ketose-isomerase (MNXR5115_i), EC 5.3.1.1
   glycerone phosphate <-> D-glyceraldehyde 3-phosphate  (intracellular)

3. D-Fructose 1-phosphate D-glyceraldehyde-3-phosphate-lyase (MNXR2185_i), EC 4.1.2.13
   D-glyceraldehyde + glycerone phosphate <-> D-fructofuranose 1-phosphate(2-)  (intracellular)
   Genes: MCRO_0603 or MetaCyc_GI47_592_MONOMER

4. ATP:D-fructose-6-phosphate 1-phosphotransferase (MNXR39694_i), EC 2.7.1.11
   H(+) + D-fructofuranose 1,6-bisphosphate(4-) + ADP <-> ATP + beta-D-fructofuranose 6-phosphate(2-)  (intracellular)
   Genes: MCRO_0483 or MetaCyc_GI47_474_MONOMER

5. D-mannose-6-phosphate aldose-ketose-isomerase (MNXR35641_i), EC 5.3.1.8
   beta-D-fructofuranose 6-phosphate(2-) <-> D-mannopyranose 6-phosphate(2-)  (intracellular)
   Genes: MCRO_0654 or MetaCyc_GI47_642_MONOMER

6. D-mannose 6-phosphate 1,6-phosphomutase (MNXR4351_i), EC 5.4.2.8
   alpha-D-mannose 1-phosphate(2-) <-> D-mannopyranose 6-phosphate(2-)  (intracellular)
   Genes: MCRO_0357 or MetaCyc_GI47_352_MONOMER

7. D-Fructose-1,6-bisphosphate 1-phosphohydrolase (MNXR39683_i), EC 3.1.3.11
   H2O + D-fructofuranose 1,6-bisphosphate(4-) <-> beta-D-fructofuranose 6-phosphate(2-) + phosphate  (intracellular)
   Genes: MCRO_0483

8. diphosphate:D-fructose-6-phosphate 1-phosphotransferase (MNXR39690_i), EC 2.7.1.90
   H(+) + D-fructofuranose 1,6-bisphosphate(4-) + phosphate <-> diphosphate(3-) + beta-D-fructofuranose 6-phosphate(2-)  (intracellular)
   Genes: MCRO_0483

9. GTP:alpha-D-mannose-1-phosphate guanylyltransferase (MNXR3412_i), EC 2.7.7.13
   H(+) + GTP + alpha-D-mannose 1-phosphate(2-) <-> diphosphate(3-) + GDP-alpha-D-mannose  (intracellular)

10. R02438 (MNXR15054_i)
   L-rhamnofuranose <-> L-rhamnopyranose  (intracellular)